Tyrosine metabolism in Aphanizomenon flos aquae NIES 81
Subsystem of EMBL GEMs Aphanizomenon flos aquae NIES 81, a genome-scale metabolic model of Aphanizomenon flos aquae NIES 81. It holds 3 reactions and 1 gene.
The model file names no subsystems; reactions are grouped by the subsystem or pathway that their identifiers have in BiGG, VMH, KEGG or MetaCyc, so a group may be only a fragment of its pathway.

1. 4 carboxy 2 hydroxymuconate 6 semialdehyde dehydrogenase (4C2HM6SADH), EC 1.2.1.60
   H2O + NAD+ + 2-Hydroxy-5-carboxymethylmuconate-Semialdehyde -> 2 H+ + NADH + 5-Carboxymethyl-2-hydroxymuconate  (cytosol)

2. 5 carboxymethyl 2 hydroxymuconate delta isomerase (5CM2HMUDI), EC 5.3.3.10
   5-Carboxymethyl-2-hydroxymuconate -> 5-Carboxy-2-oxohept-3-enedioate  (cytosol)

3. 2-hydroxyhepta-2,4-diene-1,7-dioate isomerase (HHDDI)
   2-Hydroxyhepta-2-4-dienedioate <-> 2-Oxohept-3-ene-1,7-dioate  (cytosol)
   Genes: WP_027404730.1